Path2Models BMID000000140747: Benzoate degradation
Organism: Geobacter lovleyi (strain ATCC BAA-1151 / DSM 17278 / SZ)
9 reactions and 12 genes.
The model assigns no subsystems; reactions are grouped by the KEGG pathway of their KEGG reaction, so a group may be only a fragment of its pathway. Arrows are two-way because the pipeline did not curate directions.

1. benzoate:CoA ligase (AMP-forming) (MNXR9744_i), EC 6.2.1.25
   diphosphate(3-) + AMP + benzoyl-CoA ⇌ CoA + benzoate + ATP  (intracellular)
   Genes: Glov_2397 or MetaCyc_GH32_2436_MONOMER

2. cyclohexa-1,5-diene-1-carbonyl-CoA:ferredoxin oxidoreductase (aromatizing, ATP-forming) (MNXR6348_i), EC 1.3.7.8
   reduced ferredoxin + 2 H2O + benzoyl-CoA + 2 ATP ⇌ cyclohexa-1,5-diene-1-carbonyl-CoA(4-) + oxidized ferredoxin + 2 ADP + 2 phosphate  (intracellular)
   Genes: Glov_2400 or Glov_2401

3. (S)-3-Hydroxybutanoyl-CoA:NADP+ oxidoreductase (MNXR5688_i), EC 1.1.1.157, 1.1.1.35
   H(+) + acetoacetyl-CoA(4-) + NADPH ⇌ (S)-3-hydroxybutanoyl-CoA(4-) + NADP(+)  (intracellular)
   Genes: Glov_2407

4. (S)-3-Hydroxybutanoyl-CoA hydro-lyase (MNXR1863_i), EC 4.2.1.-, 4.2.1.116, 4.2.1.17, 4.2.1.55
   H2O + crotonoyl-CoA(4-) ⇌ (S)-3-hydroxybutanoyl-CoA(4-)  (intracellular)
   Genes: Glov_2905 or MetaCyc_GH32_2950_MONOMER

5. Glutaconyl-1-CoA carboxy-lyase (MNXR8533_i), EC 1.3.8.6, 4.1.1.70
   H(+) + trans-glutaconyl-CoA ⇌ CO(2) + crotonoyl-CoA(4-)  (intracellular)
   Genes: MetaCyc_GH32_1846_MONOMER

6. 4-Oxalocrotonate carboxy-lyase (MNXR59375_i), EC 4.1.1.77
   H(+) + (3E)-2-oxohex-3-enedioate ⇌ CO(2) + 2-Hydroxy-2,4-pentadienoate  (intracellular)

7. 4-hydroxy-2-oxopentanoate pyruvate-lyase (acetaldehyde-forming) (MNXR2997_i), EC 4.1.3.39
   pyruvate + acetaldehyde ⇌ 4-hydroxy-2-oxopentanoate  (intracellular)
   Genes: Glov_0787

8. 2-Hydroxymuconate semialdehyde:NAD+ 6-oxidoreductase (MNXR55632_i), EC 1.2.1.-, 1.2.1.32, 1.2.1.85
   2-Hydroxymuconate semialdehyde + H2O + NAD(+) ⇌ H(+) + NADH(2-) + (3E)-2-oxohex-3-enedioate  (intracellular)
   Genes: MetaCyc_GH32_2816_MONOMER

9. acetaldehyde:NAD+ oxidoreductase (CoA-acetylating) (MNXR353_i), EC 1.2.1.10
   H(+) + NADH(2-) + acetyl-CoA(4-) ⇌ CoA + acetaldehyde + NAD(+)  (intracellular)
   Genes: MetaCyc_GH32_921_MONOMER or MetaCyc_GH32_2919_MONOMER